Glycolysis / Gluconeogenesis in Mycoplasmoides genitalium
Subsystem of Mycoplasma genitalium G-37 (ModelSEED/ProjectNotebooks), a genome-scale metabolic model of Mycoplasmoides genitalium. It holds 13 reactions and 12 genes.
The model file names no subsystems; reactions are grouped by the subsystem or pathway that their identifiers have in BiGG, VMH, KEGG or MetaCyc, so a group may be only a fragment of its pathway.

1. alpha-D-Glucose 1-phosphate 1,6-phosphomutase, EC 5.4.2.2, 5.4.2.5
   Glucose-1-phosphate <-> D-glucose-6-phosphate  (cytosol)
   Genes: GAP

2. alpha-D-Glucose 6-phosphate ketol-isomerase, EC 5.1.3.15, 5.3.1.9
   D-glucose-6-phosphate <-> beta-D-Glucose 6-phosphate  (cytosol)
   Genes: peg_113

3. beta-D-Glucose 6-phosphate ketol-isomerase, EC 5.3.1.9
   beta-D-Glucose 6-phosphate <-> D-fructose-6-phosphate  (cytosol)
   Genes: peg_113

4. 2-Phospho-D-glycerate 2,3-phosphomutase, EC 5.4.2.1, 5.4.2.11, 5.4.2.12
   2-Phospho-D-glycerate <-> 3-Phosphoglycerate  (cytosol)
   Genes: peg_444

5. ATP:3-phospho-D-glycerate 1-phosphotransferase, EC 2.7.2.3
   H+ + ATP + 3-Phosphoglycerate <-> ADP + 1,3-Bisphospho-D-glycerate  (cytosol)
   Genes: peg_309

6. D-Glyceraldehyde-3-phosphate:NAD+ oxidoreductase(phosphorylating), EC 1.2.1.12, 1.2.1.59
   NAD + Glyceraldehyde3-phosphate + Phosphate <-> NADH + 1,3-Bisphospho-D-glycerate  (cytosol)
   Genes: peg_310

7. (S)-Lactate:NAD+ oxidoreductase, EC 1.1.1.27
   L-Lactate + NAD <-> Pyruvate + NADH + H+  (cytosol)
   Genes: peg_473

8. ATP:pyruvate O2-phosphotransferase, EC 2.7.1.40
   Pyruvate + ATP <-> ADP + Phosphoenolpyruvate  (cytosol)
   Genes: peg_221

9. 2-Phospho-D-glycerate hydro-lyase, EC 4.2.1.11
   2-Phospho-D-glycerate <-> H2O + Phosphoenolpyruvate  (cytosol)
   Genes: peg_423

10. pyruvate:thiamin diphosphate acetaldehydetransferase, EC 1.2.4.1, 2.2.1.6, 4.1.1.1
   Pyruvate + TPP + H+ -> CO2 + 2-Hydroxyethyl-ThPP  (cytosol)
   Genes: peg_282 and peg_281

11. 2-(alpha-Hydroxyethyl)thiamine diphosphate:lipoamide, EC 1.2.4.1
   Lipoamide + 2-Hydroxyethyl-ThPP <-> TPP + S-Acetyldihydrolipoamide  (cytosol)
   Genes: peg_282 and peg_281

12. acetyl-CoA:enzyme N6-(dihydrolipoyl)lysine S-acetyltransferase, EC 2.3.1.12
   Acetyl-CoA + Dihydrolipoamide <-> CoA + S-Acetyldihydrolipoamide  (cytosol)
   Genes: peg_280

13. D-Glyceraldehyde-3-phosphate ketol-isomerase, EC 5.3.1.1
   Glyceraldehyde3-phosphate <-> Glycerone-phosphate  (cytosol)
   Genes: peg_445